# De Novo Triacylglycerol Biosynthesis TG(8:0/a-17:0/i-19:0) (SMP0106550, PW107591)

Organism: Rattus norvegicus
Category: Metabolic

## Description
A triglyceride (TG, triacylglycerol, TAG, or triacylglyceride) is an ester derived from glycerol and three fatty acids. Triglycerides are the main constituents of body fat in humans and other animals, as well as vegetable fat. They are also present in the blood to enable the bidirectional transference of adipose fat and blood glucose from the liver, and are a major component of human skin oils (Wikipedia). De novo biosynthesis of triglycerides is also known as the phosphatidic acid pathway, and it is mainly associated with the liver and adipose tissue. All membrane-localized enzymes are coloured dark green in the image. First, dihydroxyacetone phosphate (or glycerone phosphate) from glycolysis is used by the cytosolic enzyme glycerol-3-phosphate dehydrogenase [NAD(+)] to synthesize sn-glycerol 3-phosphate. Second, the mitochondrial outer membrane enzyme glycerol-3-phosphate acyltransferase esterifies an acyl-group to the sn-1 position of sn-glycerol 3-phosphate to form 1-acyl-sn-glycerol 3-phosphate (lysophosphatidic acid or LPA). The next three steps are localized to the endoplasmic reticulum membrane. The enzyme 1-acyl-sn-glycerol-3-phosphate acyltransferase converts LPA into phosphatidic acid (1,2-diacyl-sn-glycerol 3-phosphate) by esterifying an acyl-group to the sn-2 position of the glycerol backbone. Next, magnesium-dependent phosphatidate phosphatase catalyzes the conversion of phosphatidic acid into diacylglycerol. Last, the enzyme diacylglycerol O-acyltransferase synthesizes triacylglycerol from diacylglycerol and a fatty acyl-CoA.

## Reactions
1. NADH + Dihydroxyacetone phosphate + Hydrogen Ion => NAD + Glycerol 3-phosphate; catalysed by Glycerol-3-phosphate dehydrogenase [NAD(+)], cytoplasmic (Gpd1l)
2. Octanoyl-CoA + Glycerol 3-phosphate => Coenzyme A + LPA(8:0/0:0); catalysed by Glycerol-3-phosphate acyltransferase 2, mitochondrial (Gpat2)
3. Transport: LPA(8:0/0:0) [Mitochondrial Outer Membrane] => LPA(8:0/0:0) [Endoplasmic Reticulum Membrane]
4. LPA(8:0/0:0) + Anteisoheptadecanoyl-CoA => Coenzyme A + PA(8:0/a-17:0); catalysed by 1-acylglycerol-3-phosphate O-acyltransferase 1
5. PA(8:0/a-17:0) + Water => DG(8:0/a-17:0/0:0) + Phosphate; catalysed by Lipin 2
6. DG(8:0/a-17:0/0:0) + Isononadecanoyl-CoA => Coenzyme A + TG(8:0/a-17:0/i-19:0); catalysed by Diacylglycerol O-acyltransferase (Dgat1)

## Linked pathways
Glycolysis via Dihydroxyacetone phosphate

## Proteins
Glycerol-3-phosphate dehydrogenase [NAD(+)] (Gpd1l, D3ZAP9); Glycerol-3-phosphate acyltransferase 2, mitochondrial (Gpat2, D3ZI76); 1-acylglycerol-3-phosphate O-acyltransferase 1; Lipin 2; Diacylglycerol O-acyltransferase 1 (Dgat1, Q9ERM3)

## Metabolites
Anteisoheptadecanoyl-CoA; Coenzyme A; DG(8:0/a-17:0/0:0); Dihydroxyacetone phosphate; Glycerol 3-phosphate; Hydrogen Ion; Isononadecanoyl-CoA; LPA(8:0/0:0); NAD; NADH; Octanoyl-CoA; PA(8:0/a-17:0); Phosphate; TG(8:0/a-17:0/i-19:0); Water